One subsystem of Roseibacterium-elongatum (paromita98/RECONSTRUCTION-OF-GENOME-SCALE-METABOLIC-MODEL), a genome-scale metabolic model of Roseicyclus elongatus: 6 reactions and 2 genes.

1. Dodecanoyl-[acyl-carrier-protein] hydrolase, EC 3.1.2.21
   H2O + Dodecanoyl-ACP => H+ + ACP + ddca  (cytosol)
   Genes: NZ_CP004372_1_597142_594761 or NZ_CP004372_1_613768_611693
   KEGG R04014; MetaNetX MNXR108591

2. fatty-acyl-ACP hydrolase, EC 3.1.2.14
   H2O + Decanoyl-ACP => H+ + ACP + Decanoate  (cytosol)
   KEGG R08158; MetaNetX MNXR111735

3. fatty-acyl-ACP hydrolase, EC 3.1.2.14
   H2O + Myristoyl-ACP => H+ + ACP + Myristic acid  (cytosol)
   KEGG R08159; MetaNetX MNXR111736

4. fatty-acyl-ACP hydrolase, EC 3.1.2.14
   H2O + Octanoyl-ACP => H+ + ACP + octanoate  (cytosol)
   KEGG R08157; MetaNetX MNXR111734

5. fatty-acyl-ACP hydrolase, EC 3.1.2.14
   H2O + Octadecanoyl-ACP => H+ + ACP + ocdca  (cytosol)

6. RXN-9548, EC 3.1.2.14
   H2O + Stearoyl-[acyl-carrier protein] => H+ + ACP + ocdca  (cytosol)

Genes: NZ_CP004372_1_597142_594761, NZ_CP004372_1_613768_611693

Subsystem: mycobacterial sulfolipid biosynthesis